A KEGG organism pathway
Organism: Poseidonibacter parvus (Prokaryotes > Bacteria > Campylobacterota > Poseidonibacter) (part 1 of 6)
Projected from a reference pathway through KEGG orthologs, so not all of it need apply to this organism.

[Reaction sequence 1]
1. Acetyl-[acyl-carrier protein] + Malonyl-[acyl-carrier protein] <=> Acetoacetyl-[acp]. Acetyl-[acyl-carrier protein] + Malonyl-[acyl-carrier protein] <=> Acetoacetyl-[acp] + CO2 + Acyl-carrier protein (R04355, EC 2.3.1.179). Catalysed by 3-oxoacyl-[acyl-carrier-protein] synthase II: LPB137_01980.
2. Acetoacetyl-[acp] <=> (3R)-3-Hydroxybutanoyl-[acyl-carrier protein]. (3R)-3-Hydroxybutanoyl-[acyl-carrier protein] + NADP+ <=> Acetoacetyl-[acp] + NADPH + H+ (R04533, EC 1.1.1.100). Catalysed by 3-oxoacyl-[acyl-carrier protein] reductase: LPB137_01990.
3. (3R)-3-Hydroxybutanoyl-[acyl-carrier protein] <=> But-2-enoyl-[acyl-carrier protein]. (3R)-3-Hydroxybutanoyl-[acyl-carrier protein] <=> But-2-enoyl-[acyl-carrier protein] + H2O (R04428, EC 4.2.1.59). Catalysed by 3-hydroxyacyl-[acyl-carrier-protein] dehydratase: LPB137_13525.
4. But-2-enoyl-[acyl-carrier protein] <=> Butyryl-[acp]. Butyryl-[acp] + NAD+ <=> But-2-enoyl-[acyl-carrier protein] + NADH + H+ (R04429, EC 1.3.1.9). Catalysed by enoyl-[acyl-carrier protein] reductase I: LPB137_01640. Alternatively: Butyryl-[acp] + NADP+ <=> But-2-enoyl-[acyl-carrier protein] + NADPH + H+ (R04430, EC 1.3.1.10). Catalysed by enoyl-[acyl-carrier protein] reductase I: LPB137_01640.
5. Butyryl-[acp] + Malonyl-[acyl-carrier protein] <=> 3-Oxohexanoyl-[acp]. Butyryl-[acp] + Malonyl-[acyl-carrier protein] <=> 3-Oxohexanoyl-[acp] + CO2 + Acyl-carrier protein (R04952, EC 2.3.1.179). Catalysed by 3-oxoacyl-[acyl-carrier-protein] synthase II: LPB137_01980.
6. 3-Oxohexanoyl-[acp] <=> (3R)-3-Hydroxyhexanoyl-[acyl-carrier protein]. (3R)-3-Hydroxyhexanoyl-[acyl-carrier protein] + NADP+ <=> 3-Oxohexanoyl-[acp] + NADPH + H+ (R04953, EC 1.1.1.100). Catalysed by 3-oxoacyl-[acyl-carrier protein] reductase: LPB137_01990.
7. (3R)-3-Hydroxyhexanoyl-[acyl-carrier protein] <=> trans-Hex-2-enoyl-[acp]. (3R)-3-Hydroxyhexanoyl-[acyl-carrier protein] <=> trans-Hex-2-enoyl-[acp] + H2O (R04954, EC 4.2.1.59). Catalysed by 3-hydroxyacyl-[acyl-carrier-protein] dehydratase: LPB137_13525.
8. trans-Hex-2-enoyl-[acp] <=> Hexanoyl-[acp]. Hexanoyl-[acp] + NAD+ <=> trans-Hex-2-enoyl-[acp] + NADH + H+ (R04955, EC 1.3.1.9). Catalysed by enoyl-[acyl-carrier protein] reductase I: LPB137_01640. Alternatively: Hexanoyl-[acp] + NADP+ <=> trans-Hex-2-enoyl-[acp] + NADPH + H+ (R04956, EC 1.3.1.10). Catalysed by enoyl-[acyl-carrier protein] reductase I: LPB137_01640.
9. Hexanoyl-[acp] + Malonyl-[acyl-carrier protein] <=> 3-Oxooctanoyl-[acp]. Hexanoyl-[acp] + Malonyl-[acyl-carrier protein] <=> 3-Oxooctanoyl-[acp] + CO2 + Acyl-carrier protein (R04957, EC 2.3.1.179). Catalysed by 3-oxoacyl-[acyl-carrier-protein] synthase II: LPB137_01980.
10. 3-Oxooctanoyl-[acp] <=> (3R)-3-Hydroxyoctanoyl-[acyl-carrier protein]. (3R)-3-Hydroxyoctanoyl-[acyl-carrier protein] + NADP+ <=> 3-Oxooctanoyl-[acp] + NADPH + H+ (R04536, EC 1.1.1.100). Catalysed by 3-oxoacyl-[acyl-carrier protein] reductase: LPB137_01990.
11. (3R)-3-Hydroxyoctanoyl-[acyl-carrier protein] <=> trans-Oct-2-enoyl-[acp]. (3R)-3-Hydroxyoctanoyl-[acyl-carrier protein] <=> trans-Oct-2-enoyl-[acp] + H2O (R04537, EC 4.2.1.59). Catalysed by 3-hydroxyacyl-[acyl-carrier-protein] dehydratase: LPB137_13525.
12. trans-Oct-2-enoyl-[acp] <=> Octanoyl-[acp]. Octanoyl-[acp] + NAD+ <=> trans-Oct-2-enoyl-[acp] + NADH + H+ (R04958, EC 1.3.1.9). Catalysed by enoyl-[acyl-carrier protein] reductase I: LPB137_01640. Alternatively: Octanoyl-[acp] + NADP+ <=> trans-Oct-2-enoyl-[acp] + NADPH + H+ (R04959, EC 1.3.1.10). Catalysed by enoyl-[acyl-carrier protein] reductase I: LPB137_01640.
13. Octanoyl-[acp] + Malonyl-[acyl-carrier protein] <=> 3-Oxodecanoyl-[acp]. Octanoyl-[acp] + Malonyl-[acyl-carrier protein] <=> 3-Oxodecanoyl-[acp] + CO2 + Acyl-carrier protein (R04960, EC 2.3.1.179). Catalysed by 3-oxoacyl-[acyl-carrier-protein] synthase II: LPB137_01980.
14. 3-Oxodecanoyl-[acp] <=> (3R)-3-Hydroxydecanoyl-[acyl-carrier protein]. (3R)-3-Hydroxydecanoyl-[acyl-carrier protein] + NADP+ <=> 3-Oxodecanoyl-[acp] + NADPH (R04534, EC 1.1.1.100). Catalysed by 3-oxoacyl-[acyl-carrier protein] reductase: LPB137_01990.
15. (3R)-3-Hydroxydecanoyl-[acyl-carrier protein] <=> trans-Dec-2-enoyl-[acp]. (3R)-3-Hydroxydecanoyl-[acyl-carrier protein] <=> trans-Dec-2-enoyl-[acp] + H2O (R04535, EC 4.2.1.59). Catalysed by 3-hydroxyacyl-[acyl-carrier-protein] dehydratase: LPB137_13525.
16. trans-Dec-2-enoyl-[acp] <=> Decanoyl-[acp]. Decanoyl-[acp] + NAD+ <=> trans-Dec-2-enoyl-[acp] + NADH + H+ (R04961, EC 1.3.1.9). Catalysed by enoyl-[acyl-carrier protein] reductase I: LPB137_01640. Alternatively: Decanoyl-[acp] + NADP+ <=> trans-Dec-2-enoyl-[acp] + NADPH + H+ (R04962, EC 1.3.1.10). Catalysed by enoyl-[acyl-carrier protein] reductase I: LPB137_01640.
17. Decanoyl-[acp] + Malonyl-[acyl-carrier protein] <=> 3-Oxododecanoyl-[acp]. Decanoyl-[acp] + Malonyl-[acyl-carrier protein] <=> 3-Oxododecanoyl-[acp] + CO2 + Acyl-carrier protein (R04963, EC 2.3.1.179). Catalysed by 3-oxoacyl-[acyl-carrier-protein] synthase II: LPB137_01980.
18. 3-Oxododecanoyl-[acp] <=> (3R)-3-Hydroxydodecanoyl-[acyl-carrier protein]. (3R)-3-Hydroxydodecanoyl-[acyl-carrier protein] + NADP+ <=> 3-Oxododecanoyl-[acp] + NADPH + H+ (R04964, EC 1.1.1.100). Catalysed by 3-oxoacyl-[acyl-carrier protein] reductase: LPB137_01990.
19. (3R)-3-Hydroxydodecanoyl-[acyl-carrier protein] <=> trans-Dodec-2-enoyl-[acp]. (3R)-3-Hydroxydodecanoyl-[acyl-carrier protein] <=> trans-Dodec-2-enoyl-[acp] + H2O (R04965, EC 4.2.1.59). Catalysed by 3-hydroxyacyl-[acyl-carrier-protein] dehydratase: LPB137_13525.
20. trans-Dodec-2-enoyl-[acp] <=> Dodecanoyl-[acyl-carrier protein]. Dodecanoyl-[acyl-carrier protein] + NAD+ <=> trans-Dodec-2-enoyl-[acp] + NADH + H+ (R04724, EC 1.3.1.9). Catalysed by enoyl-[acyl-carrier protein] reductase I: LPB137_01640. Alternatively: Dodecanoyl-[acyl-carrier protein] + NADP+ <=> trans-Dodec-2-enoyl-[acp] + NADPH + H+ (R04725, EC 1.3.1.10). Catalysed by enoyl-[acyl-carrier protein] reductase I: LPB137_01640.
21. Dodecanoyl-[acyl-carrier protein] + Malonyl-[acyl-carrier protein] <=> 3-Oxotetradecanoyl-[acp]. Dodecanoyl-[acyl-carrier protein] + Malonyl-[acyl-carrier protein] <=> 3-Oxotetradecanoyl-[acp] + CO2 + Acyl-carrier protein (R04726, EC 2.3.1.179). Catalysed by 3-oxoacyl-[acyl-carrier-protein] synthase II: LPB137_01980.
22. 3-Oxotetradecanoyl-[acp] <=> (3R)-3-Hydroxytetradecanoyl-[acyl-carrier protein]. (3R)-3-Hydroxytetradecanoyl-[acyl-carrier protein] + NADP+ <=> 3-Oxotetradecanoyl-[acp] + NADPH + H+ (R04566, EC 1.1.1.100). Catalysed by 3-oxoacyl-[acyl-carrier protein] reductase: LPB137_01990.
23. (3R)-3-Hydroxytetradecanoyl-[acyl-carrier protein] <=> trans-Tetradec-2-enoyl-[acp]. (3R)-3-Hydroxytetradecanoyl-[acyl-carrier protein] <=> trans-Tetradec-2-enoyl-[acp] + H2O (R04568, EC 4.2.1.59). Catalysed by 3-hydroxyacyl-[acyl-carrier-protein] dehydratase: LPB137_13525.
24. trans-Tetradec-2-enoyl-[acp] <=> Tetradecanoyl-[acp]. Tetradecanoyl-[acp] + NAD+ <=> trans-Tetradec-2-enoyl-[acp] + NADH + H+ (R04966, EC 1.3.1.9). Catalysed by enoyl-[acyl-carrier protein] reductase I: LPB137_01640. Alternatively: Tetradecanoyl-[acp] + NADP+ <=> trans-Tetradec-2-enoyl-[acp] + NADPH + H+ (R04967, EC 1.3.1.10). Catalysed by enoyl-[acyl-carrier protein] reductase I: LPB137_01640.
25. Tetradecanoyl-[acp] + Malonyl-[acyl-carrier protein] <=> 3-Oxohexadecanoyl-[acp]. Tetradecanoyl-[acp] + Malonyl-[acyl-carrier protein] <=> 3-Oxohexadecanoyl-[acp] + CO2 + Acyl-carrier protein (R04968, EC 2.3.1.179). Catalysed by 3-oxoacyl-[acyl-carrier-protein] synthase II: LPB137_01980.
26. 3-Oxohexadecanoyl-[acp] <=> (3R)-3-Hydroxypalmitoyl-[acyl-carrier protein]. (3R)-3-Hydroxypalmitoyl-[acyl-carrier protein] + NADP+ <=> 3-Oxohexadecanoyl-[acp] + NADPH + H+ (R04543, EC 1.1.1.100). Catalysed by 3-oxoacyl-[acyl-carrier protein] reductase: LPB137_01990.
27. (3R)-3-Hydroxypalmitoyl-[acyl-carrier protein] <=> trans-Hexadec-2-enoyl-[acp]. (3R)-3-Hydroxypalmitoyl-[acyl-carrier protein] <=> trans-Hexadec-2-enoyl-[acp] + H2O (R04544, EC 4.2.1.59). Catalysed by 3-hydroxyacyl-[acyl-carrier-protein] dehydratase: LPB137_13525.
28. trans-Hexadec-2-enoyl-[acp] <=> Hexadecanoyl-[acp]. Hexadecanoyl-[acp] + NAD+ <=> trans-Hexadec-2-enoyl-[acp] + NADH + H+ (R04969, EC 1.3.1.9). Catalysed by enoyl-[acyl-carrier protein] reductase I: LPB137_01640. Alternatively: Hexadecanoyl-[acp] + NADP+ <=> trans-Hexadec-2-enoyl-[acp] + NADPH + H+ (R04970, EC 1.3.1.10). Catalysed by enoyl-[acyl-carrier protein] reductase I: LPB137_01640.

[Reaction sequence 2]
1. Pyruvate <=> (S)-2-Acetolactate. (S)-2-Acetolactate + CO2 <=> 2 Pyruvate (R00226, EC 2.2.1.6). Catalysed by acetolactate synthase I/II/III large subunit: LPB137_07535, LPB137_13775; acetolactate synthase I/III small subunit: LPB137_07530.
2. (S)-2-Acetolactate <=> 3-Hydroxy-3-methyl-2-oxobutanoic acid (R05071, EC 1.1.1.86). Catalysed by ketol-acid reductoisomerase: LPB137_12490.
3. 3-Hydroxy-3-methyl-2-oxobutanoic acid => (R)-2,3-Dihydroxy-3-methylbutanoate. (R)-2,3-Dihydroxy-3-methylbutanoate + NADP+ <=> 3-Hydroxy-3-methyl-2-oxobutanoic acid + NADPH + H+ (R04440, EC 1.1.1.86). Catalysed by ketol-acid reductoisomerase: LPB137_12490.
Alternative to steps 2-3: (S)-2-Acetolactate => (R)-2,3-Dihydroxy-3-methylbutanoate. (R)-2,3-Dihydroxy-3-methylbutanoate + NADP+ <=> (S)-2-Acetolactate + NADPH + H+ (R04439, EC 1.1.1.86). Catalysed by ketol-acid reductoisomerase: LPB137_12490.
4. (R)-2,3-Dihydroxy-3-methylbutanoate <=> 3-Methyl-2-oxobutanoic acid. (R)-2,3-Dihydroxy-3-methylbutanoate <=> 3-Methyl-2-oxobutanoic acid + H2O (R04441, EC 4.2.1.9). Catalysed by dihydroxy-acid dehydratase: LPB137_13055.
5. 3-Methyl-2-oxobutanoic acid <=> L-Valine. L-Valine + 2-Oxoglutarate <=> 3-Methyl-2-oxobutanoic acid + L-Glutamate (R01214, EC 2.6.1.42). Catalysed by branched-chain amino acid aminotransferase: LPB137_00840.
6. New starting compound: 2-Oxobutanoate <=> (S)-2-Aceto-2-hydroxybutanoate. Pyruvate + 2-Oxobutanoate <=> (S)-2-Aceto-2-hydroxybutanoate + CO2 (R08648, EC 2.2.1.6). Catalysed by acetolactate synthase I/II/III large subunit: LPB137_07535, LPB137_13775; acetolactate synthase I/III small subunit: LPB137_07530.
7. (S)-2-Aceto-2-hydroxybutanoate <=> (R)-3-Hydroxy-3-methyl-2-oxopentanoate (R05069, EC 1.1.1.86). Catalysed by ketol-acid reductoisomerase: LPB137_12490.
8. (R)-3-Hydroxy-3-methyl-2-oxopentanoate => (R)-2,3-Dihydroxy-3-methylpentanoate. (R)-2,3-Dihydroxy-3-methylpentanoate + NADP+ <=> (R)-3-Hydroxy-3-methyl-2-oxopentanoate + NADPH + H+ (R05068, EC 1.1.1.86). Catalysed by ketol-acid reductoisomerase: LPB137_12490.
9. (R)-2,3-Dihydroxy-3-methylpentanoate <=> (S)-3-Methyl-2-oxopentanoic acid. (R)-2,3-Dihydroxy-3-methylpentanoate <=> (S)-3-Methyl-2-oxopentanoic acid + H2O (R05070, EC 4.2.1.9). Catalysed by dihydroxy-acid dehydratase: LPB137_13055.
10. (S)-3-Methyl-2-oxopentanoic acid <=> L-Isoleucine. L-Isoleucine + 2-Oxoglutarate <=> (S)-3-Methyl-2-oxopentanoic acid + L-Glutamate (R02199, EC 2.6.1.42). Catalysed by branched-chain amino acid aminotransferase: LPB137_00840.

[Reaction sequence 3]
1. L-Glutamate <=> L-Glutamyl-tRNA(Glu). tRNA(Glu) + L-Glutamate + ATP <=> L-Glutamyl-tRNA(Glu) + Diphosphate + AMP (R05578, EC 6.1.1.17). Catalysed by glutamyl-tRNA synthetase: LPB137_00390, LPB137_07370.
2. L-Glutamyl-tRNA(Glu) <=> (S)-4-Amino-5-oxopentanoate. L-Glutamyl-tRNA(Glu) + NADPH + H+ <=> (S)-4-Amino-5-oxopentanoate + tRNA(Glu) + NADP+ (R04109, EC 1.2.1.70). Catalysed by glutamyl-tRNA reductase: LPB137_02805.
3. (S)-4-Amino-5-oxopentanoate <=> 5-Aminolevulinate. 5-Aminolevulinate <=> (S)-4-Amino-5-oxopentanoate (R02272, EC 5.4.3.8). Catalysed by glutamate-1-semialdehyde 2,1-aminomutase: LPB137_06480.
4. 5-Aminolevulinate <=> Porphobilinogen. 2 5-Aminolevulinate <=> Porphobilinogen + 2 H2O (R00036, EC 4.2.1.24). Catalysed by porphobilinogen synthase: LPB137_07100.
5. Porphobilinogen <=> Hydroxymethylbilane. 4 Porphobilinogen + H2O <=> Hydroxymethylbilane + 4 Ammonia (R00084, EC 2.5.1.61). Catalysed by hydroxymethylbilane synthase: LPB137_12240.
6. Hydroxymethylbilane <=> Uroporphyrinogen III. Hydroxymethylbilane <=> Uroporphyrinogen III + H2O (R03165, EC 4.2.1.75). Catalysed by uroporphyrinogen-III synthase: LPB137_05895, LPB137_07500.
7. Uroporphyrinogen III <=> Coproporphyrinogen III. Uroporphyrinogen III <=> Coproporphyrinogen III + 4 CO2 (R03197, EC 4.1.1.37). Catalysed by uroporphyrinogen decarboxylase: LPB137_09770.
8. Coproporphyrinogen III <=> Protoporphyrinogen IX. Coproporphyrinogen III + Oxygen <=> Protoporphyrinogen IX + 2 CO2 + 2 H2O (R03220, EC 1.3.3.3). Catalysed by coproporphyrinogen III oxidase: LPB137_06650. Alternatively: Coproporphyrinogen III + 2 S-Adenosyl-L-methionine <=> Protoporphyrinogen IX + 2 CO2 + 2 L-Methionine + 2 5'-Deoxyadenosine (R06895, EC 1.3.98.3). Catalysed by oxygen-independent coproporphyrinogen III oxidase: LPB137_07065.
9. Protoporphyrinogen IX <=> Protoporphyrin. Protoporphyrinogen IX + 3 Acceptor <=> Protoporphyrin + 3 Reduced acceptor (R12605, EC 1.3.99.-). Catalysed by protoporphyrinogen IX oxidase: LPB137_00340.
10. Protoporphyrin <=> Heme. Protoporphyrin + Fe2+ <=> Heme + 2 H+ (R00310, EC 4.98.1.1). Catalysed by protoporphyrin/coproporphyrin ferrochelatase: LPB137_01460, LPB137_03540.

[Reaction sequence 4]
1. 5-Phospho-alpha-D-ribose 1-diphosphate <=> 1-(5-Phospho-D-ribosyl)-ATP. 1-(5-Phospho-D-ribosyl)-ATP + Diphosphate <=> ATP + 5-Phospho-alpha-D-ribose 1-diphosphate (R01071, EC 2.4.2.17). Catalysed by ATP phosphoribosyltransferase: LPB137_02270.
2. 1-(5-Phospho-D-ribosyl)-ATP <=> Phosphoribosyl-AMP. 1-(5-Phospho-D-ribosyl)-ATP + H2O <=> Phosphoribosyl-AMP + Diphosphate (R04035, EC 3.6.1.31). Catalysed by phosphoribosyl-AMP cyclohydrolase / phosphoribosyl-ATP pyrophosphohydrolase: LPB137_00825.
3. Phosphoribosyl-AMP <=> 5-(5-Phospho-D-ribosylaminoformimino)-1-(5-phosphoribosyl)-imidazole-4-carboxamide. Phosphoribosyl-AMP + H2O <=> 5-(5-Phospho-D-ribosylaminoformimino)-1-(5-phosphoribosyl)-imidazole-4-carboxamide (R04037, EC 3.5.4.19). Catalysed by phosphoribosyl-AMP cyclohydrolase / phosphoribosyl-ATP pyrophosphohydrolase: LPB137_00825.
4. 5-(5-Phospho-D-ribosylaminoformimino)-1-(5-phosphoribosyl)-imidazole-4-carboxamide <=> N-(5'-Phospho-D-1'-ribulosylformimino)-5-amino-1-(5''-phospho-D-ribosyl)-4-imidazolecarboxamide (R04640, EC 5.3.1.16). Catalysed by phosphoribosylformimino-5-aminoimidazole carboxamide ribotide isomerase: LPB137_03200.
5. N-(5'-Phospho-D-1'-ribulosylformimino)-5-amino-1-(5''-phospho-D-ribosyl)-4-imidazolecarboxamide <=> D-erythro-1-(Imidazol-4-yl)glycerol 3-phosphate. N-(5'-Phospho-D-1'-ribulosylformimino)-5-amino-1-(5''-phospho-D-ribosyl)-4-imidazolecarboxamide + L-Glutamine <=> D-erythro-1-(Imidazol-4-yl)glycerol 3-phosphate + 1-(5'-Phosphoribosyl)-5-amino-4-imidazolecarboxamide + L-Glutamate (R04558, EC 4.3.2.10). Catalysed by imidazole glycerol-phosphate synthase subunit HisF: LPB137_00370; imidazole glycerol-phosphate synthase subunit HisH: LPB137_03205.
6. D-erythro-1-(Imidazol-4-yl)glycerol 3-phosphate <=> 3-(Imidazol-4-yl)-2-oxopropyl phosphate. D-erythro-1-(Imidazol-4-yl)glycerol 3-phosphate <=> 3-(Imidazol-4-yl)-2-oxopropyl phosphate + H2O (R03457, EC 4.2.1.19). Catalysed by imidazoleglycerol-phosphate dehydratase: hisB (LPB137_08835).
7. 3-(Imidazol-4-yl)-2-oxopropyl phosphate <=> L-Histidinol phosphate. L-Histidinol phosphate + 2-Oxoglutarate <=> 3-(Imidazol-4-yl)-2-oxopropyl phosphate + L-Glutamate (R03243, EC 2.6.1.9). Catalysed by histidinol-phosphate aminotransferase: LPB137_01655.
8. L-Histidinol phosphate <=> L-Histidinol. L-Histidinol phosphate + H2O <=> L-Histidinol + Orthophosphate (R03013, EC 3.1.3.15). Catalysed by histidinol-phosphatase (PHP family): LPB137_11705.
9. L-Histidinol <=> L-Histidinal. L-Histidinol + NAD+ <=> L-Histidinal + NADH + H+ (R03012, EC 1.1.1.23). Catalysed by histidinol dehydrogenase: LPB137_02790.
10. L-Histidinal <=> L-Histidine. L-Histidinal + H2O + NAD+ <=> L-Histidine + NADH + H+ (R01163, EC 1.1.1.23). Catalysed by histidinol dehydrogenase: LPB137_02790.

[Reaction sequence 5]
1. L-Aspartate <=> 4-Phospho-L-aspartate. ATP + L-Aspartate <=> ADP + 4-Phospho-L-aspartate (R00480, EC 2.7.2.4). Catalysed by aspartate kinase: LPB137_07410.
2. 4-Phospho-L-aspartate <=> L-Aspartate 4-semialdehyde. L-Aspartate 4-semialdehyde + Orthophosphate + NADP+ <=> 4-Phospho-L-aspartate + NADPH + H+ (R02291, EC 1.2.1.11). Catalysed by aspartate-semialdehyde dehydrogenase: LPB137_09780.
3. L-Aspartate 4-semialdehyde <=> (2S,4S)-4-Hydroxy-2,3,4,5-tetrahydrodipicolinate. L-Aspartate 4-semialdehyde + Pyruvate <=> (2S,4S)-4-Hydroxy-2,3,4,5-tetrahydrodipicolinate + H2O (R10147, EC 4.3.3.7). Catalysed by 4-hydroxy-tetrahydrodipicolinate synthase: LPB137_09485.
4. (2S,4S)-4-Hydroxy-2,3,4,5-tetrahydrodipicolinate <=> 2,3,4,5-Tetrahydrodipicolinate. 2,3,4,5-Tetrahydrodipicolinate + NAD+ + H2O <=> (2S,4S)-4-Hydroxy-2,3,4,5-tetrahydrodipicolinate + NADH + H+ (R04198, EC 1.17.1.8). Catalysed by 4-hydroxy-tetrahydrodipicolinate reductase: LPB137_01770. Alternatively: 2,3,4,5-Tetrahydrodipicolinate + NADP+ + H2O <=> (2S,4S)-4-Hydroxy-2,3,4,5-tetrahydrodipicolinate + NADPH + H+ (R04199, EC 1.17.1.8). Catalysed by 4-hydroxy-tetrahydrodipicolinate reductase: LPB137_01770.
5. 2,3,4,5-Tetrahydrodipicolinate <=> N-Succinyl-2-L-amino-6-oxoheptanedioate. Succinyl-CoA + 2,3,4,5-Tetrahydrodipicolinate + H2O <=> CoA + N-Succinyl-2-L-amino-6-oxoheptanedioate (R04365, EC 2.3.1.117). Catalysed by 2,3,4,5-tetrahydropyridine-2,6-dicarboxylate N-succinyltransferase: LPB137_06385.
6. N-Succinyl-2-L-amino-6-oxoheptanedioate <=> N-Succinyl-LL-2,6-diaminoheptanedioate. N-Succinyl-LL-2,6-diaminoheptanedioate + 2-Oxoglutarate <=> N-Succinyl-2-L-amino-6-oxoheptanedioate + L-Glutamate (R04475, EC 2.6.1.17). Catalysed by acetylornithine/N-succinyldiaminopimelate aminotransferase: LPB137_12350.
7. N-Succinyl-LL-2,6-diaminoheptanedioate <=> LL-2,6-Diaminoheptanedioate. N-Succinyl-LL-2,6-diaminoheptanedioate + H2O <=> Succinate + LL-2,6-Diaminoheptanedioate (R02734, EC 3.5.1.18). Catalysed by succinyl-diaminopimelate desuccinylase: LPB137_06750.
8. LL-2,6-Diaminoheptanedioate <=> meso-2,6-Diaminoheptanedioate (R02735, EC 5.1.1.7). Catalysed by diaminopimelate epimerase: LPB137_00710.
9. meso-2,6-Diaminoheptanedioate <=> L-Lysine. meso-2,6-Diaminoheptanedioate <=> L-Lysine + CO2 (R00451, EC 4.1.1.20). Catalysed by diaminopimelate decarboxylase: LPB137_01645.

[Reaction sequence 6 (genes listed for only part of it)]
1. L-Aspartate <=> 4-Phospho-L-aspartate. Reaction R00480 (LPB137_07410), as in step 1 of reaction sequence 5.
2. 4-Phospho-L-aspartate <=> L-Aspartate 4-semialdehyde. Reaction R02291 (LPB137_09780), as in step 2 of reaction sequence 5.
3. L-Aspartate 4-semialdehyde <=> L-Homoserine. L-Homoserine + NAD+ <=> L-Aspartate 4-semialdehyde + NADH + H+ (R01773, EC 1.1.1.3). Catalysed by homoserine dehydrogenase: LPB137_00450. Alternatively: L-Homoserine + NADP+ <=> L-Aspartate 4-semialdehyde + NADPH + H+ (R01775, EC 1.1.1.3). Catalysed by homoserine dehydrogenase: LPB137_00450.
4. L-Homoserine <=> O-Succinyl-L-homoserine. Succinyl-CoA + L-Homoserine <=> CoA + O-Succinyl-L-homoserine (R01777, EC 2.3.1.46). Catalysed by homoserine O-acetyltransferase/O-succinyltransferase: LPB137_06665.
5. O-Succinyl-L-homoserine <=> L-Cystathionine. O-Succinyl-L-homoserine + L-Cysteine <=> L-Cystathionine + Succinate (R03260, EC 2.5.1.48). Catalysed by cystathionine gamma-synthase: LPB137_03870.
6. From the product of step 3: L-Homoserine <=> O-Phospho-L-homoserine. ATP + L-Homoserine <=> ADP + O-Phospho-L-homoserine (R01771, EC 2.7.1.39). Catalysed by homoserine kinase: LPB137_01905.
7. O-Phospho-L-homoserine <=> L-Cystathionine. Reaction R13363. No gene is listed for this step.
8. L-Cystathionine <=> L-Homocysteine. L-Cystathionine + H2O <=> L-Homocysteine + Ammonia + Pyruvate (R01286, EC 4.4.1.13). Catalysed by cysteine-S-conjugate beta-lyase: LPB137_03875; cysteine-S-conjugate beta-lyase: LPB137_11940.
9. L-Homocysteine <=> L-Methionine. 5-Methyltetrahydrofolate + L-Homocysteine <=> Tetrahydrofolate + L-Methionine (R00946, EC 2.1.1.13). Catalysed by 5-methyltetrahydrofolate--homocysteine methyltransferase: LPB137_00865. Alternatively: 5-Methyltetrahydropteroyltri-L-glutamate + L-Homocysteine <=> Tetrahydropteroyltri-L-glutamate + L-Methionine (R04405, EC 2.1.1.14). Catalysed by 5-methyltetrahydropteroyltriglutamate--homocysteine methyltransferase: LPB137_02065.

[Reaction sequence 7]
1. ADP <=> dADP. dADP + Thioredoxin disulfide + H2O <=> Thioredoxin + ADP (R02017, EC 1.17.4.1). Catalysed by ribonucleoside-diphosphate reductase alpha chain: LPB137_00060; ribonucleoside-diphosphate reductase beta chain: LPB137_00065.
2. dADP <=> dATP. ATP + dADP <=> ADP + dATP (R01137, EC 2.7.4.6). Catalysed by nucleoside-diphosphate kinase: LPB137_12285.
3. New starting compound: GDP <=> dGDP. dGDP + Thioredoxin disulfide + H2O <=> GDP + Thioredoxin (R02019, EC 1.17.4.1). Catalysed by ribonucleoside-diphosphate reductase alpha chain: LPB137_00060; ribonucleoside-diphosphate reductase beta chain: LPB137_00065.
4. dGDP <=> dGTP. ATP + dGDP <=> ADP + dGTP (R01857, EC 2.7.4.6). Catalysed by nucleoside-diphosphate kinase: LPB137_12285.
5. New starting compound: CDP <=> dCDP. dCDP + Thioredoxin disulfide + H2O <=> Thioredoxin + CDP (R02024, EC 1.17.4.1). Catalysed by ribonucleoside-diphosphate reductase alpha chain: LPB137_00060; ribonucleoside-diphosphate reductase beta chain: LPB137_00065.
6. dCDP <=> dCTP. ATP + dCDP <=> ADP + dCTP (R02326, EC 2.7.4.6). Catalysed by nucleoside-diphosphate kinase: LPB137_12285.
7. New starting compound: UDP <=> dUDP. dUDP + Thioredoxin disulfide + H2O <=> Thioredoxin + UDP (R02018, EC 1.17.4.1). Catalysed by ribonucleoside-diphosphate reductase alpha chain: LPB137_00060; ribonucleoside-diphosphate reductase beta chain: LPB137_00065.
8. dUDP <=> dUTP. ATP + dUDP <=> ADP + dUTP (R02331, EC 2.7.4.6). Catalysed by nucleoside-diphosphate kinase: LPB137_12285.

[Reaction sequence 8]
1. Oxaloacetate <=> Phosphoenolpyruvate. ATP + Oxaloacetate <=> ADP + Phosphoenolpyruvate + CO2 (R00341, EC 4.1.1.49). Catalysed by phosphoenolpyruvate carboxykinase (ATP): LPB137_07305.
2. Phosphoenolpyruvate <=> 2-Phospho-D-glycerate. 2-Phospho-D-glycerate <=> Phosphoenolpyruvate + H2O (R00658, EC 4.2.1.11). Catalysed by enolase 1/2/3: LPB137_13295.
3. 2-Phospho-D-glycerate <=> 3-Phospho-D-glycerate (R01518, EC 5.4.2.12). Catalysed by 2,3-bisphosphoglycerate-independent phosphoglycerate mutase: LPB137_11685.
4. 3-Phospho-D-glycerate <=> 3-Phospho-D-glyceroyl phosphate. ATP + 3-Phospho-D-glycerate <=> ADP + 3-Phospho-D-glyceroyl phosphate (R01512, EC 2.7.2.3). Catalysed by phosphoglycerate kinase: LPB137_01630.
5. 3-Phospho-D-glyceroyl phosphate <=> D-Glyceraldehyde 3-phosphate. D-Glyceraldehyde 3-phosphate + Orthophosphate + NAD+ <=> 3-Phospho-D-glyceroyl phosphate + NADH + H+ (R01061, EC 1.2.1.12). Catalysed by glyceraldehyde 3-phosphate dehydrogenase (phosphorylating): LPB137_00725, LPB137_01625.
6. D-Glyceraldehyde 3-phosphate <=> Glycerone phosphate (R01015, EC 5.3.1.1). Catalysed by triosephosphate isomerase (TIM): LPB137_01635.
7. Glycerone phosphate + D-Glyceraldehyde 3-phosphate <=> D-Fructose 1,6-bisphosphate. D-Fructose 1,6-bisphosphate <=> Glycerone phosphate + D-Glyceraldehyde 3-phosphate (R01068, EC 4.1.2.13). Catalysed by fructose-bisphosphate aldolase, class II: LPB137_02635.
8. D-Fructose 1,6-bisphosphate <=> D-Fructose 6-phosphate. D-Fructose 1,6-bisphosphate + H2O <=> D-Fructose 6-phosphate + Orthophosphate (R00762, EC 3.1.3.11). Catalysed by fructose-1,6-bisphosphatase I: LPB137_07345.

[Reaction sequence 9]
1. GTP <=> Formamidopyrimidine nucleoside triphosphate. GTP + H2O <=> Formamidopyrimidine nucleoside triphosphate (R00428, EC 3.5.4.16). Catalysed by GTP cyclohydrolase IA: LPB137_10820; GTP cyclohydrolase I: LPB137_11435.
2. Formamidopyrimidine nucleoside triphosphate <=> 2,5-Diaminopyrimidine nucleoside triphosphate. Formamidopyrimidine nucleoside triphosphate + H2O <=> 2,5-Diaminopyrimidine nucleoside triphosphate + Formate (R05046, EC 3.5.4.16). Catalysed by GTP cyclohydrolase IA: LPB137_10820; GTP cyclohydrolase I: LPB137_11435.
3. 2,5-Diaminopyrimidine nucleoside triphosphate <=> 2,5-Diamino-6-(5'-triphosphoryl-3',4'-trihydroxy-2'-oxopentyl)-amino-4-oxopyrimidine (R05048, EC 3.5.4.16). Catalysed by GTP cyclohydrolase IA: LPB137_10820; GTP cyclohydrolase I: LPB137_11435.
4. 2,5-Diamino-6-(5'-triphosphoryl-3',4'-trihydroxy-2'-oxopentyl)-amino-4-oxopyrimidine <=> 7,8-Dihydroneopterin 3'-triphosphate. 7,8-Dihydroneopterin 3'-triphosphate + H2O <=> 2,5-Diamino-6-(5'-triphosphoryl-3',4'-trihydroxy-2'-oxopentyl)-amino-4-oxopyrimidine (R04639, EC 3.5.4.16). Catalysed by GTP cyclohydrolase IA: LPB137_10820; GTP cyclohydrolase I: LPB137_11435.
5. 7,8-Dihydroneopterin 3'-triphosphate <=> 6-Carboxy-5,6,7,8-tetrahydropterin. 7,8-Dihydroneopterin 3'-triphosphate + H2O <=> 6-Carboxy-5,6,7,8-tetrahydropterin + Acetaldehyde + Triphosphate (R09959, EC 4.1.2.50). Catalysed by 6-pyruvoyltetrahydropterin/6-carboxytetrahydropterin synthase: LPB137_02000.
6. 6-Carboxy-5,6,7,8-tetrahydropterin <=> 7-Carboxy-7-carbaguanine. 6-Carboxy-5,6,7,8-tetrahydropterin <=> 7-Carboxy-7-carbaguanine + Ammonia (R10002, EC 4.3.99.3). Catalysed by 7-carboxy-7-deazaguanine synthase: LPB137_01995.
7. 7-Carboxy-7-carbaguanine <=> 7-Cyano-7-carbaguanine. 2 ATP + Ammonia + 7-Carboxy-7-carbaguanine <=> 2 AMP + 2 Diphosphate + 7-Cyano-7-carbaguanine (R09978, EC 6.3.4.20). Catalysed by 7-cyano-7-deazaguanine synthase: LPB137_02005.
8. 7-Cyano-7-carbaguanine <=> 7-Aminomethyl-7-carbaguanine. 7-Aminomethyl-7-carbaguanine + 2 NADP+ <=> 7-Cyano-7-carbaguanine + 2 NADPH + 2 H+ (R07605, EC 1.7.1.13). Catalysed by 7-cyano-7-deazaguanine reductase: LPB137_00030.

[Reaction sequence 10]
1. Phosphoenolpyruvate + D-Erythrose 4-phosphate <=> 2-Dehydro-3-deoxy-D-arabino-heptonate 7-phosphate. Phosphoenolpyruvate + D-Erythrose 4-phosphate + H2O <=> 2-Dehydro-3-deoxy-D-arabino-heptonate 7-phosphate + Orthophosphate (R01826, EC 2.5.1.54). Catalysed by 3-deoxy-7-phosphoheptulonate synthase: LPB137_12555.
2. 2-Dehydro-3-deoxy-D-arabino-heptonate 7-phosphate <=> 3-Dehydroquinate. 2-Dehydro-3-deoxy-D-arabino-heptonate 7-phosphate <=> 3-Dehydroquinate + Orthophosphate (R03083, EC 4.2.3.4). Catalysed by 3-dehydroquinate synthase: LPB137_06695.
3. 3-Dehydroquinate <=> 3-Dehydroshikimate. 3-Dehydroquinate <=> 3-Dehydroshikimate + H2O (R03084, EC 4.2.1.10). Catalysed by 3-dehydroquinate dehydratase II: LPB137_03260.
4. 3-Dehydroshikimate <=> Shikimate. Shikimate + NADP+ <=> 3-Dehydroshikimate + NADPH + H+ (R02413, EC 1.1.1.25). Catalysed by shikimate dehydrogenase: LPB137_08100.
5. Shikimate <=> Shikimate 3-phosphate. ATP + Shikimate <=> ADP + Shikimate 3-phosphate (R02412, EC 2.7.1.71). Catalysed by shikimate kinase: LPB137_02785.
6. Shikimate 3-phosphate <=> 5-O-(1-Carboxyvinyl)-3-phosphoshikimate. Phosphoenolpyruvate + Shikimate 3-phosphate <=> Orthophosphate + 5-O-(1-Carboxyvinyl)-3-phosphoshikimate (R03460, EC 2.5.1.19). Catalysed by 3-phosphoshikimate 1-carboxyvinyltransferase: LPB137_01955.
7. 5-O-(1-Carboxyvinyl)-3-phosphoshikimate <=> Chorismate. 5-O-(1-Carboxyvinyl)-3-phosphoshikimate <=> Chorismate + Orthophosphate (R01714, EC 4.2.3.5). Catalysed by chorismate synthase: LPB137_10630.

[Reaction sequence 11]
1. Oxaloacetate + Acetyl-CoA <=> Citrate. Citrate + CoA <=> Acetyl-CoA + H2O + Oxaloacetate (R00351, EC 2.3.3.1, 2.3.3.5). Catalysed by citrate synthase: LPB137_11970; 2-methylcitrate synthase: LPB137_12215.
2. Citrate <=> Isocitrate. Citrate <=> cis-Aconitate + H2O (R01325, EC 4.2.1.3). Catalysed by aconitate hydratase: LPB137_08925; aconitate hydratase 2 / 2-methylisocitrate dehydratase: LPB137_06210. Then: Isocitrate <=> cis-Aconitate + H2O (R01900, EC 4.2.1.3). Catalysed by aconitate hydratase: LPB137_08925; aconitate hydratase 2 / 2-methylisocitrate dehydratase: LPB137_06210. Alternatively: Citrate <=> Isocitrate (R01324, EC 4.2.1.3). Catalysed by aconitate hydratase: LPB137_08925; aconitate hydratase 2 / 2-methylisocitrate dehydratase: LPB137_06210.

The pathway described above: Metabolic pathways - Poseidonibacter parvus
KEGG pathway alp01100
Class: Pathway map
